2011007.0 (lanl/friendlyNets): Exchange and demand reactions
Organism: Bacillus sp. FJAT-45037
100 reactions.

Boundary reactions, extracellular space, both ways: H+; Fumarate; Succinate; L-methionine R-oxide; Pb; ARSENOBETAINE; L-alanylglycine; ala-L-Thr-L; ala-L-glu-L; Salicin; L-Proline; Na+; Cd2+; Cbl; GLUM; D-Fructose; Glycerol-3-phosphate; L-Glutamate; Cu2+; L-Leucine; D-Mannitol; Cys-Gly; (R)-3-Hydroxybutanoate; NH3; L-Arginine; Ornithine; Ni2+; Maltose; Gly-Met; Phosphate; L-Methionine; Zn2+; ala-L-asp-L; Deoxycytidine; Sucrose; Dulcose; Gly-Phe; PAN; Carnitine; Xylose; D-Methionine; L-Aspartate; N-Acetyl-D-glucosamine; Butyro-betaine; Gly-Cys; Ursin; XAN; Gly-Gln; Allantoin; L-Arabinose; Amylotriose; Sorbitol; Cytosine; D-Mannose; Thiamin; L-Lactate; L-Lysine; BET; Gly-Tyr; Phosphonate; L-Methionine S-oxide; Hg2+; Ala-Leu; gly-asp-L; D-Glucose; TRHL; HYXN; crotonobetaine; gly-pro-L; Sulfate; Maltohexaose; Gly-Leu; BIOT; Mn2+; Vitamin B12; Choline; gly-glu-L; Ala-Gln; Uracil; met-L-ala-L; gly-asn-L; K+; Ala-His; Calomide; Ala-Ala; Arsenite; H2O; Mg; fe3; O2; CO2.
Boundary reactions, cytosol, leaves the system: Biomass; glycogen(n-1); S-Adenosyl-4-methylthio-2-oxobutanoate.
Boundary reactions, extracellular space, leaves the system: 7-8-Diaminononanoate.
Boundary reactions, extracellular space, enters the system: Co2+; Ca2+; Cl-; Fe2+; 1,2-Diacyl-sn-glycerol dioctadecanoyl.